One subsystem of BiGGr 562_60468, a genome-scale metabolic model of Escherichia coli (genome 562.60468): 132 reactions and 106 genes.
The model file names no subsystems; reactions are grouped by the subsystem or pathway that their identifiers have in BiGG, VMH, KEGG or MetaCyc, so a group may be only a fragment of its pathway.

1. N-acetylmuramate transport via diffusion (extracellular to periplasm)
   N-Acetylmuramate [extracellular space] -> N-Acetylmuramate [periplasm]
   Genes: EJMNANGC_04413 or EJMNANGC_00828 or EJMNANGC_01346 or EJMNANGC_02188

2. N-acetylmuramate transport via PEP:Pyr PTS (periplasm)
   N-Acetylmuramate [periplasm] + phosphonatoenolpyruvate [cytosol] -> N-acetyl-beta-muramate 6-phosphate [cytosol] + pyruvate [cytosol]
   Genes: EJMNANGC_02394 and EJMNANGC_02393 and EJMNANGC_02392 and EJMNANGC_02406

3. Nitrate reductase (Ubiquinol-8)
   nitrate [periplasm] + ubiquinol-8 [cytosol] -> H2O [periplasm] + nitrite [periplasm] + ubiquinone-8 [cytosol]
   Genes: EJMNANGC_01131

4. Nitrite Reductase (Menaquinole-8, periplasm)
   2 hydron [periplasm] + 3 menaquinol-8 [cytosol] + nitrite [periplasm] -> 2 H2O [periplasm] + 3 menaquinone-8 [cytosol] + ammonium [periplasm]
   Genes: EJMNANGC_04044 and EJMNANGC_04045 and EJMNANGC_04046 and EJMNANGC_04047

5. DsbA protein reoxidation reaction (anaerobic)
   Periplasmic protein disulfide isomerase I (reduced) [periplasm] + menaquinone-8 [cytosol] -> Periplasmic protein disulfide isomerase I (oxidized) [periplasm] + menaquinol-8 [cytosol]
   Genes: EJMNANGC_01085 and EJMNANGC_03826

6. Nitrate reductase (Menaquinol-8) (periplasm)
   2 hydron [cytosol] + menaquinol-8 [cytosol] + nitrate [cytosol] -> H2O [cytosol] + 2 hydron [periplasm] + menaquinone-8 [cytosol] + nitrite [cytosol]
   Genes: (EJMNANGC_01437 and EJMNANGC_01438 and EJMNANGC_01436 and EJMNANGC_01435) or (EJMNANGC_01130 and EJMNANGC_01134 and EJMNANGC_01133 and EJMNANGC_01132)

7. thymidine transport in via proton symport (periplasm)
   hydron [periplasm] + thymidine [periplasm] <-> hydron [cytosol] + thymidine [cytosol]
   Genes: EJMNANGC_02382

8. adenosine transport in via proton symport (periplasm)
   adenosine [periplasm] + hydron [periplasm] <-> adenosine [cytosol] + hydron [cytosol]
   Genes: EJMNANGC_02382

9. cytidine transport in via proton symport (periplasm)
   cytidine [periplasm] + hydron [periplasm] <-> cytidine [cytosol] + hydron [cytosol]
   Genes: EJMNANGC_02382

10. Nitrate reductase (Ubiquinol-8) (periplasm)
   2 hydron [cytosol] + nitrate [cytosol] + ubiquinol-8 [cytosol] -> H2O [cytosol] + 2 hydron [periplasm] + nitrite [cytosol] + ubiquinone-8 [cytosol]
   Genes: (EJMNANGC_01437 and EJMNANGC_01438 and EJMNANGC_01436 and EJMNANGC_01435) or (EJMNANGC_01130 and EJMNANGC_01134 and EJMNANGC_01133 and EJMNANGC_01132)

11. Coprogen transport via ton system (extracellular)
   Coprogen [extracellular space] + hydron [periplasm] -> Coprogen [periplasm] + hydron [cytosol]
   Genes: EJMNANGC_01002 and EJMNANGC_01219 and EJMNANGC_02968 and EJMNANGC_02969

12. Coprogen transport via ABC system (periplasm)
   ATP(4-) [cytosol] + Coprogen [periplasm] + H2O [cytosol] -> ADP(3-) [cytosol] + Coprogen [cytosol] + hydron [cytosol] + phosphate [cytosol]
   Genes: EJMNANGC_00149 and EJMNANGC_00151 and EJMNANGC_00150

13. Ferric-dicitrate transport via ton system (extracellular)
   Fe(III)dicitrate [extracellular space] + hydron [periplasm] -> Fe(III)dicitrate [periplasm] + hydron [cytosol]
   Genes: EJMNANGC_01219 and EJMNANGC_02968 and EJMNANGC_02969 and EJMNANGC_04271

14. Iron transport from ferric-dicitrate via ABC system (periplasm)
   ATP(4-) [cytosol] + Fe(III)dicitrate [periplasm] + H2O [cytosol] -> ADP(3-) [cytosol] + 2 citrate(3-) [cytosol] + iron(3+) [cytosol] + hydron [cytosol] + phosphate [cytosol]
   Genes: EJMNANGC_04267 and EJMNANGC_04268 and EJMNANGC_04269 and EJMNANGC_04270

15. Fe-enterobactin transport via ton system (extracellular)
   Fe-enterobactin [extracellular space] + hydron [periplasm] -> Fe-enterobactin [periplasm] + hydron [cytosol]
   Genes: EJMNANGC_00483 and EJMNANGC_01219 and EJMNANGC_02968 and EJMNANGC_02969

16. Fe-enterobactin transport via ABC system (periplasm)
   ATP(4-) [cytosol] + Fe-enterobactin [periplasm] + H2O [cytosol] -> ADP(3-) [cytosol] + Fe-enterobactin [cytosol] + hydron [cytosol] + phosphate [cytosol]
   Genes: EJMNANGC_00489 and EJMNANGC_00492 and EJMNANGC_00490 and EJMNANGC_00488

17. Ferroxamine (minus Fe3) secretion (to extracellular)
   Ferroxamine minus Fe(3) [periplasm] + hydron [periplasm] -> Ferroxamine minus Fe(3) [extracellular space] + hydron [cytosol]

18. Fe(III)hydroxamate unloaded secretion (extracellular)
   Fe(III)hydoxamate, unloaded [periplasm] + hydron [periplasm] -> Fe(III)hydoxamate, unloaded [extracellular space] + hydron [cytosol]

19. Ferroxamine (minus Fe3) secretion (to periplasm)
   Ferroxamine minus Fe(3) [cytosol] + hydron [periplasm] -> Ferroxamine minus Fe(3) [periplasm] + hydron [cytosol]

20. Ferrichrome (minus Fe) secretion (to periplasm)
   Ferrichrome minus Fe(III) [cytosol] + hydron [periplasm] -> Ferrichrome minus Fe(III) [periplasm] + hydron [cytosol]

21. Ferrichrome (minus Fe) secretion (to extracellular)
   Ferrichrome minus Fe(III) [periplasm] + hydron [periplasm] -> Ferrichrome minus Fe(III) [extracellular space] + hydron [cytosol]

22. Nitrite Reductase (Ubiquinole-8, periplasm)
   2 hydron [periplasm] + nitrite [periplasm] + 3 ubiquinol-8 [cytosol] -> 2 H2O [periplasm] + ammonium [periplasm] + 3 ubiquinone-8 [cytosol]
   Genes: EJMNANGC_04044 and EJMNANGC_04045 and EJMNANGC_04046 and EJMNANGC_04047

23. GlcNAc-anhMurNAc tripeptide transport in via proton symport (periplasm)
   N-Acetyl-D-glucosamine(anhydrous)N-Acetylmuramyl-tripeptide [periplasm] + hydron [periplasm] -> N-Acetyl-D-glucosamine(anhydrous)N-Acetylmuramyl-tripeptide [cytosol] + hydron [cytosol]
   Genes: EJMNANGC_00348

24. GlcNAc-anhMurNAc tetrapeptide transport in via proton symport (periplasm)
   N-Acetyl-D-glucosamine(anhydrous)N-Acetylmuramyl-tetrapeptide [periplasm] + hydron [periplasm] -> N-Acetyl-D-glucosamine(anhydrous)N-Acetylmuramyl-tetrapeptide [cytosol] + hydron [cytosol]
   Genes: EJMNANGC_00348

25. GlcNAc-anhMurNAc transport in via proton symport (periplasm)
   N-Acetyl-D-glucosamine(anhydrous)N-Acetylmuramic acid [periplasm] + hydron [periplasm] -> N-Acetyl-D-glucosamine(anhydrous)N-Acetylmuramic acid [cytosol] + hydron [cytosol]
   Genes: EJMNANGC_00348

26. Coprogen unloaded secretion
   Coprogen unloaded (no Fe(III)) [cytosol] + hydron [periplasm] -> Coprogen unloaded (no Fe(III)) [periplasm] + hydron [cytosol]

27. Coprogen unloaded secretion (extracellular)
   Coprogen unloaded (no Fe(III)) [periplasm] + hydron [periplasm] -> Coprogen unloaded (no Fe(III)) [extracellular space] + hydron [cytosol]

28. Ferrichrome transport via ton system (extracellular)
   Ferrichrome [extracellular space] + hydron [periplasm] -> Ferrichrome [periplasm] + hydron [cytosol]
   Genes: EJMNANGC_01219 and EJMNANGC_02968 and EJMNANGC_02969 and EJMNANGC_00146

29. Ferrichrome transport via ABC system (periplasm)
   ATP(4-) [cytosol] + Ferrichrome [periplasm] + H2O [cytosol] -> ADP(3-) [cytosol] + Ferrichrome [cytosol] + hydron [cytosol] + phosphate [cytosol]
   Genes: EJMNANGC_00151 and EJMNANGC_00150 and EJMNANGC_00149

30. Aerobactin transport via ton system (extracellular)
   Aerobactin [extracellular space] + hydron [periplasm] -> Aerobactin [periplasm] + hydron [cytosol]

31. Aerobactin transport via ABC system (periplasm)
   Aerobactin [periplasm] + ATP(4-) [cytosol] + H2O [cytosol] -> ADP(3-) [cytosol] + Aerobactin [cytosol] + hydron [cytosol] + phosphate [cytosol]
   Genes: EJMNANGC_00149 and EJMNANGC_00151 and EJMNANGC_00150

32. Fe(III)hydroxamine transport via ton system (extracellular)
   Fe(III)hydroxamate [extracellular space] + hydron [periplasm] -> Fe(III)hydroxamate [periplasm] + hydron [cytosol]
   Genes: EJMNANGC_01219 and EJMNANGC_02968 and EJMNANGC_02969 and EJMNANGC_00146

33. Ferric-dicitrate transport via ABC system (periplasm)
   ATP(4-) [cytosol] + Fe(III)hydroxamate [periplasm] + H2O [cytosol] -> ADP(3-) [cytosol] + Fe(III)hydroxamate [cytosol] + hydron [cytosol] + phosphate [cytosol]
   Genes: EJMNANGC_00149 and EJMNANGC_00150 and EJMNANGC_00151

34. Fe(III)hydroxamate unloaded secretion
   Fe(III)hydoxamate, unloaded [cytosol] + hydron [periplasm] -> Fe(III)hydoxamate, unloaded [periplasm] + hydron [cytosol]

35. Ferric 2,3-dihydroxybenzoylserine transport via ton system (extracellular)
   Ferric 2,3-dihydroxybenzoylserine [extracellular space] + hydron [periplasm] -> Ferric 2,3-dihydroxybenzoylserine [periplasm] + hydron [cytosol]
   Genes: (EJMNANGC_01219 and EJMNANGC_02968 and EJMNANGC_02969 and EJMNANGC_00704) or (EJMNANGC_01219 and EJMNANGC_02968 and EJMNANGC_02969 and EJMNANGC_02126)

36. Ferroxamine transport via ton system (extracellular)
   Generic ferrioxamine-Fe-III [extracellular space] + hydron [periplasm] -> Generic ferrioxamine-Fe-III [periplasm] + hydron [cytosol]
   Genes: EJMNANGC_00146 and EJMNANGC_01219 and EJMNANGC_02968 and EJMNANGC_02969

37. Ferroxamine transport via ABC system (periplasm)
   ATP(4-) [cytosol] + Generic ferrioxamine-Fe-III [periplasm] + H2O [cytosol] -> ADP(3-) [cytosol] + Generic ferrioxamine-Fe-III [cytosol] + hydron [cytosol] + phosphate [cytosol]
   Genes: EJMNANGC_00150 and EJMNANGC_00151 and EJMNANGC_00149

38. 2,3-diaminopropionate transport in via proton symport
   2,3-diaminopropionate [periplasm] + hydron [periplasm] -> 2,3-diaminopropionate [cytosol] + hydron [cytosol]

39. Fusidic acid transport via TolC system
   Fusidic acid [periplasm] + hydron [periplasm] -> Fusidic acid [extracellular space] + hydron [cytosol]
   Genes: (EJMNANGC_00377 and EJMNANGC_02996 and EJMNANGC_00376) or (EJMNANGC_00377 and EJMNANGC_02996 and EJMNANGC_02438)

40. Fusidic acid transport via diffusion (extracellular to periplasm)
   Fusidic acid [extracellular space] <-> Fusidic acid [periplasm]
   Genes: EJMNANGC_02188 or EJMNANGC_00828 or EJMNANGC_01346 or EJMNANGC_04413

41. Indole transport via proton symport, irreversible (periplasm)
   hydron [periplasm] + 3H-indole [periplasm] -> hydron [cytosol] + 3H-indole [cytosol]
   Genes: EJMNANGC_03118

42. 1-O-methyl-Beta-D-glucuronate transport via proton symport (periplasm)
   hydron [periplasm] + 1-O-methyl-Beta-D-glucuronate [periplasm] -> hydron [cytosol] + 1-O-methyl-Beta-D-glucuronate [cytosol]
   Genes: EJMNANGC_01588

43. Nitrate reductase (Menaquinol-8) (periplasm)
   menaquinol-8 [cytosol] + nitrate [periplasm] -> H2O [periplasm] + menaquinone-8 [cytosol] + nitrite [periplasm]
   Genes: EJMNANGC_02177 and EJMNANGC_02174 and EJMNANGC_02173

44. L-ascorbate transport via PEP:Pyr PTS (periplasm)
   L-ascorbic acid [periplasm] + phosphonatoenolpyruvate [cytosol] -> L-ascorbate-6-phosphate [cytosol] + pyruvate [cytosol]
   Genes: EJMNANGC_04175 and EJMNANGC_04173 and EJMNANGC_02392 and EJMNANGC_02393 and EJMNANGC_04174

45. Maltotriose transport via diffusion (extracellular to periplasm) irreversible
   Maltotriose [extracellular space] -> Maltotriose [periplasm]
   Genes: EJMNANGC_04007

46. Maltotriose transport via ABC system (periplasm)
   ATP(4-) [cytosol] + H2O [cytosol] + Maltotriose [periplasm] -> ADP(3-) [cytosol] + hydron [cytosol] + Maltotriose [cytosol] + phosphate [cytosol]
   Genes: EJMNANGC_04004 and EJMNANGC_04006 and EJMNANGC_04003 and EJMNANGC_04002

47. MaltotetraoseMaltotriose transport via diffusion (extracellular to periplasm) irreversible
   Maltotetraose [extracellular space] -> Maltotetraose [periplasm]
   Genes: EJMNANGC_04007

48. Maltotetraose transport via ABC system (periplasm)
   ATP(4-) [cytosol] + H2O [cytosol] + Maltotetraose [periplasm] -> ADP(3-) [cytosol] + hydron [cytosol] + Maltotetraose [cytosol] + phosphate [cytosol]
   Genes: EJMNANGC_04003 and EJMNANGC_04002 and EJMNANGC_04004 and EJMNANGC_04006

49. MaltopentaoseMaltotriose transport via diffusion (extracellular to periplasm) irreversible
   Maltopentaose [extracellular space] -> Maltopentaose [periplasm]
   Genes: EJMNANGC_04007

50. Maltopentaose transport via ABC system (periplasm)
   ATP(4-) [cytosol] + H2O [cytosol] + Maltopentaose [periplasm] -> ADP(3-) [cytosol] + hydron [cytosol] + Maltopentaose [cytosol] + phosphate [cytosol]
   Genes: EJMNANGC_04006 and EJMNANGC_04002 and EJMNANGC_04003 and EJMNANGC_04004

51. Thiosulfate transport via diffusion (extracellular to periplasm)
   Thiosulfate [extracellular space] <-> Thiosulfate [periplasm]
   Genes: EJMNANGC_04413 or EJMNANGC_00828 or EJMNANGC_01346 or EJMNANGC_02188

52. Thiosulfate transport via ABC system (periplasm)
   ATP(4-) [cytosol] + H2O [cytosol] + Thiosulfate [periplasm] -> ADP(3-) [cytosol] + hydron [cytosol] + phosphate [cytosol] + Thiosulfate [cytosol]
   Genes: (EJMNANGC_02400 and EJMNANGC_02399 and EJMNANGC_02401 and EJMNANGC_03887) or (EJMNANGC_02399 and EJMNANGC_02402 and EJMNANGC_02401 and EJMNANGC_02400)

53. Lipid (cold) A transport via ABC system (periplasm)
   ATP(4-) [cytosol] + H2O [cytosol] + Cold adapted KDO(2)-lipid (A) [cytosol] -> ADP(3-) [cytosol] + hydron [cytosol] + Cold adapted KDO(2)-lipid (A) [periplasm] + phosphate [cytosol]
   Genes: EJMNANGC_00813

54. Cold lipid A transport via ABC system (periplasm to extracellular)
   ATP(4-) [cytosol] + H2O [cytosol] + Cold adapted KDO(2)-lipid (A) [periplasm] -> ADP(3-) [cytosol] + hydron [cytosol] + Cold adapted KDO(2)-lipid (A) [extracellular space] + phosphate [cytosol]
   Genes: EJMNANGC_04240 and EJMNANGC_04239 and EJMNANGC_03156 and EJMNANGC_03158 and EJMNANGC_03157 and EJMNANGC_00051 and EJMNANGC_00542

55. D-methionine transport via diffusion (extracellular to periplasm)
   D-Methionine [extracellular space] <-> D-Methionine [periplasm]
   Genes: EJMNANGC_04413 or EJMNANGC_00828 or EJMNANGC_01346 or EJMNANGC_02188

56. D-methionine transport via ABC system (periplasm)
   ATP(4-) [cytosol] + H2O [cytosol] + D-Methionine [periplasm] -> ADP(3-) [cytosol] + hydron [cytosol] + D-Methionine [cytosol] + phosphate [cytosol]
   Genes: EJMNANGC_00197 and EJMNANGC_00198 and EJMNANGC_00196

57. O16 antigen (flippase, cytoplasm to periplasm)
   O16 antigen undecaprenyl diphosphate [cytosol] -> O16 antigen undecaprenyl diphosphate [periplasm]
   Genes: EJMNANGC_02007

58. 1,4-alpha-D-glucan transport via diffusion (extracellular to periplasm) irreversible
   1,4-alpha-D-glucan [extracellular space] -> 1,4-alpha-D-glucan [periplasm]
   Genes: EJMNANGC_04007

59. 1,4-alpha-D-glucan transport via ABC system (periplasm)
   1,4-alpha-D-glucan [periplasm] + ATP(4-) [cytosol] + H2O [cytosol] -> 1,4-alpha-D-glucan [cytosol] + ADP(3-) [cytosol] + hydron [cytosol] + phosphate [cytosol]
   Genes: EJMNANGC_04002 and EJMNANGC_04004 and EJMNANGC_04006 and EJMNANGC_04003

60. LalaDgluMdapDala (pentapeptide) transport via diffusion (extracellular to periplasm)
   L-alanine-D-glutamate-meso-2,6-diaminoheptanedioate-D-alanine [extracellular space] <-> L-alanine-D-glutamate-meso-2,6-diaminoheptanedioate-D-alanine [periplasm]
   Genes: EJMNANGC_04413 or EJMNANGC_00828 or EJMNANGC_01346 or EJMNANGC_02188

61. Tetrapeptide (LalaDgluMdapDala) transport via ABC system (periplasm)
   L-alanine-D-glutamate-meso-2,6-diaminoheptanedioate-D-alanine [periplasm] + ATP(4-) [cytosol] + H2O [cytosol] -> L-alanine-D-glutamate-meso-2,6-diaminoheptanedioate-D-alanine [cytosol] + ADP(3-) [cytosol] + hydron [cytosol] + phosphate [cytosol]
   Genes: (EJMNANGC_01153 and EJMNANGC_01157 and EJMNANGC_01154 and EJMNANGC_01155 and EJMNANGC_01156) or (EJMNANGC_02149 and EJMNANGC_02152 and EJMNANGC_02150 and EJMNANGC_02151)

62. LalaDgluMdap (tripeptide) transport via diffusion (extracellular to periplasm)
   L-alanine-D-glutamate-meso-2,6-diaminoheptanedioate [extracellular space] <-> L-alanine-D-glutamate-meso-2,6-diaminoheptanedioate [periplasm]
   Genes: EJMNANGC_04413 or EJMNANGC_00828 or EJMNANGC_01346 or EJMNANGC_02188

63. Tripeptide (LalaDgluMdap) transport via ABC system (periplasm)
   L-alanine-D-glutamate-meso-2,6-diaminoheptanedioate [periplasm] + ATP(4-) [cytosol] + H2O [cytosol] -> L-alanine-D-glutamate-meso-2,6-diaminoheptanedioate [cytosol] + ADP(3-) [cytosol] + hydron [cytosol] + phosphate [cytosol]
   Genes: (EJMNANGC_01155 and EJMNANGC_01157 and EJMNANGC_01154 and EJMNANGC_01299 and EJMNANGC_01156) or (EJMNANGC_02149 and EJMNANGC_02152 and EJMNANGC_02150 and EJMNANGC_02151) or (EJMNANGC_01155 and EJMNANGC_01157 and EJMNANGC_01156 and EJMNANGC_01154 and EJMNANGC_01153)

64. GlcNAc-anhMurNAc transport via diffusion (extracellular to periplasm)
   N-Acetyl-D-glucosamine(anhydrous)N-Acetylmuramic acid [extracellular space] <-> N-Acetyl-D-glucosamine(anhydrous)N-Acetylmuramic acid [periplasm]
   Genes: EJMNANGC_04413 or EJMNANGC_00828 or EJMNANGC_01346 or EJMNANGC_02188

65. Transport (cytoplasm to periplasm)
   Undecaprenyl phosphate-4-amino-4-deoxy-L-arabinose [cytosol] -> Undecaprenyl phosphate-4-amino-4-deoxy-L-arabinose [periplasm]
   Genes: EJMNANGC_02233 and EJMNANGC_02232

66. 2-Acyl-sn-glycero-3-phosphoethanolamine (n-C12:0) transporter via facilitated diffusion (periplasm)
   2-Acyl-sn-glycero-3-phosphoethanolamine (n-C12:0) [periplasm] -> 2-Acyl-sn-glycero-3-phosphoethanolamine (n-C12:0) [cytosol]
   Genes: EJMNANGC_02802

67. 2-Acyl-sn-glycero-3-phosphatidate (n-C12:0) transporter via facilitated diffusion (periplasm)
   2-dodecanoyl-sn-glycerol 3-phosphate [periplasm] -> 2-dodecanoyl-sn-glycerol 3-phosphate [cytosol]
   Genes: EJMNANGC_02802

68. 2-Acyl-sn-glycero-3-phosphoglycerol (n-C18:0) transporter via facilitated diffusion (periplasm)
   2-Acyl-sn-glycero-3-phosphoglycerol (n-C18:0) [periplasm] -> 2-Acyl-sn-glycero-3-phosphoglycerol (n-C18:0) [cytosol]
   Genes: EJMNANGC_02802

69. 2-Acyl-sn-glycero-3-phosphoglycerol (n-C14:1) transporter via facilitated diffusion (periplasm)
   2-Acyl-sn-glycero-3-phosphoglycerol (n-C14:1) [periplasm] -> 2-Acyl-sn-glycero-3-phosphoglycerol (n-C14:1) [cytosol]
   Genes: EJMNANGC_02802

70. 2-Acyl-sn-glycero-3-phosphoglycerol (n-C16:1) transporter via facilitated diffusion (periplasm)
   2-Acyl-sn-glycero-3-phosphoglycerol (n-C16:1) [periplasm] -> 2-Acyl-sn-glycero-3-phosphoglycerol (n-C16:1) [cytosol]
   Genes: EJMNANGC_02802

71. 2-Acyl-sn-glycero-3-phosphoglycerol (n-C18:1) transporter via facilitated diffusion (periplasm)
   2-Acyl-sn-glycero-3-phosphoglycerol (n-C18:1) [periplasm] -> 2-Acyl-sn-glycero-3-phosphoglycerol (n-C18:1) [cytosol]
   Genes: EJMNANGC_02802

72. Phosphatidylglycerol transport via ABC system (n-C16:1, periplasm)
   ATP(4-) [cytosol] + H2O [cytosol] + Phosphatidylglycerol (dihexadec-9-enoyl, n-C16:1) [cytosol] -> ADP(3-) [cytosol] + hydron [cytosol] + Phosphatidylglycerol (dihexadec-9-enoyl, n-C16:1) [periplasm] + phosphate [cytosol]
   Genes: EJMNANGC_00813

73. Phosphatidylglycerophosphate transport via ABC system (n-C12:0, periplasm)
   ATP(4-) [cytosol] + H2O [cytosol] + Phosphatidylglycerophosphate (didodecanoyl, n-C12:0) [cytosol] -> ADP(3-) [cytosol] + hydron [cytosol] + Phosphatidylglycerophosphate (didodecanoyl, n-C12:0) [periplasm] + phosphate [cytosol]
   Genes: EJMNANGC_00813

74. Phosphatidylglycerophosphate transport via ABC system (n-C16:1, periplasm)
   ATP(4-) [cytosol] + H2O [cytosol] + Phosphatidylglycerophosphate (dihexadec-9-enoyl, n-C16:1) [cytosol] -> ADP(3-) [cytosol] + hydron [cytosol] + Phosphatidylglycerophosphate (dihexadec-9-enoyl, n-C16:1) [periplasm] + phosphate [cytosol]
   Genes: EJMNANGC_00813

75. Phosphatidylglycerophosphate transport via ABC system (n-C18:1, periplasm)
   ATP(4-) [cytosol] + H2O [cytosol] + Phosphatidylglycerophosphate (dioctadec-11-enoyl, n-C18:1) [cytosol] -> ADP(3-) [cytosol] + hydron [cytosol] + Phosphatidylglycerophosphate (dioctadec-11-enoyl, n-C18:1) [periplasm] + phosphate [cytosol]
   Genes: EJMNANGC_00813

76. Phosphatidate transport via ABC system (n-C12:0, periplasm)
   ATP(4-) [cytosol] + H2O [cytosol] + 1,2-didodecanoyl-sn-glycerol 3-phosphate [cytosol] -> ADP(3-) [cytosol] + hydron [cytosol] + 1,2-didodecanoyl-sn-glycerol 3-phosphate [periplasm] + phosphate [cytosol]
   Genes: EJMNANGC_00813

77. Phosphatidate transport via ABC system (n-C18:1, periplasm)
   ATP(4-) [cytosol] + H2O [cytosol] + 1,2-dioctadec-11-enoyl-sn-glycerol 3-phosphate [cytosol] -> ADP(3-) [cytosol] + hydron [cytosol] + 1,2-dioctadec-11-enoyl-sn-glycerol 3-phosphate [periplasm] + phosphate [cytosol]
   Genes: EJMNANGC_00813

78. 2-Acyl-sn-glycero-3-phosphoglycerol (n-C14:0) transporter via facilitated diffusion (periplasm)
   2-Acyl-sn-glycero-3-phosphoglycerol (n-C14:0) [periplasm] -> 2-Acyl-sn-glycero-3-phosphoglycerol (n-C14:0) [cytosol]
   Genes: EJMNANGC_02802

79. 2-Acyl-sn-glycero-3-phosphoglycerol (n-C16:0) transporter via facilitated diffusion (periplasm)
   2-Acyl-sn-glycero-3-phosphoglycerol (n-C16:0) [periplasm] -> 2-Acyl-sn-glycero-3-phosphoglycerol (n-C16:0) [cytosol]
   Genes: EJMNANGC_02802

80. Phosphatidylglycerol transport via ABC system (n-C16:0, periplasm)
   ATP(4-) [cytosol] + H2O [cytosol] + Phosphatidylglycerol (dihexadecanoyl, n-C16:0) [cytosol] -> ADP(3-) [cytosol] + hydron [cytosol] + Phosphatidylglycerol (dihexadecanoyl, n-C16:0) [periplasm] + phosphate [cytosol]
   Genes: EJMNANGC_00813

81. Phosphatidylglycerophosphate transport via ABC system (n-C14:0, periplasm)
   ATP(4-) [cytosol] + H2O [cytosol] + Phosphatidylglycerophosphate (ditetradecanoyl, n-C14:0) [cytosol] -> ADP(3-) [cytosol] + hydron [cytosol] + Phosphatidylglycerophosphate (ditetradecanoyl, n-C14:0) [periplasm] + phosphate [cytosol]
   Genes: EJMNANGC_00813

82. Maltohexaose transport via diffusion (extracellular to periplasm) irreversible
   Maltohexaose [extracellular space] -> Maltohexaose [periplasm]
   Genes: EJMNANGC_04007

83. Maltohexaose transport via ABC system (periplasm)
   ATP(4-) [cytosol] + H2O [cytosol] + Maltohexaose [periplasm] -> ADP(3-) [cytosol] + hydron [cytosol] + Maltohexaose [cytosol] + phosphate [cytosol]
   Genes: EJMNANGC_04004 and EJMNANGC_04002 and EJMNANGC_04003 and EJMNANGC_04006

84. 2,3-diaminopropionate transport via diffusion
   2,3-diaminopropionate [extracellular space] <-> 2,3-diaminopropionate [periplasm]
   Genes: EJMNANGC_04413 or EJMNANGC_00828 or EJMNANGC_01346 or EJMNANGC_02188

85. Murein polymerizing transglycosylase
   2 undecaprenyldiphospho-N-acetyl-(N-acetylglucosaminyl)muramoyl-L-alanyl-D-gamma-glutamyl-meso-2,6-diaminopimeloyl-D-alanyl-D-alanine(4-) [cytosol] -> 2 hydron [cytosol] + Two linked disacharide pentapeptide murein units (uncrosslinked, middle of chain) [periplasm] + 2 ditrans,polycis-undecaprenyl diphosphate(3-) [cytosol]
   Genes: (EJMNANGC_00970 and EJMNANGC_00086 and EJMNANGC_03165) or (EJMNANGC_03354 and EJMNANGC_00970 and EJMNANGC_00086) or (EJMNANGC_02490 and EJMNANGC_00970 and EJMNANGC_00086) or (EJMNANGC_00145 and EJMNANGC_00970 and EJMNANGC_00086)

86. Murein polymerizing transglycosylase 2 (three linked units)
   Two linked disacharide pentapeptide murein units (uncrosslinked, middle of chain) [periplasm] + undecaprenyldiphospho-N-acetyl-(N-acetylglucosaminyl)muramoyl-L-alanyl-D-gamma-glutamyl-meso-2,6-diaminopimeloyl-D-alanyl-D-alanine(4-) [cytosol] -> hydron [cytosol] + Three linked disacharide pentapeptide murein units (uncrosslinked, middle of chain) [periplasm] + ditrans,polycis-undecaprenyl diphosphate(3-) [cytosol]
   Genes: (EJMNANGC_00145 and EJMNANGC_00970 and EJMNANGC_00086) or (EJMNANGC_00970 and EJMNANGC_00086 and EJMNANGC_03165) or (EJMNANGC_03354 and EJMNANGC_00970 and EJMNANGC_00086) or (EJMNANGC_02490 and EJMNANGC_00970 and EJMNANGC_00086)

87. glucose transport via diffusion (extracellular to periplasm)
   D-glucopyranose [extracellular space] <-> D-glucopyranose [periplasm]
   Genes: EJMNANGC_04413 or EJMNANGC_00828 or EJMNANGC_01346 or EJMNANGC_02188

88. Core oligosaccharide lipid A transport via ABC system (periplasm)
   ATP(4-) [cytosol] + Core oligosaccharide lipid A [cytosol] + H2O [cytosol] -> ADP(3-) [cytosol] + Core oligosaccharide lipid A [periplasm] + hydron [cytosol] + phosphate [cytosol]
   Genes: EJMNANGC_00813

89. Core oligosaccharide lipid A transport via ABC system (periplasm to extracellular)
   ATP(4-) [cytosol] + Core oligosaccharide lipid A [periplasm] + H2O [cytosol] -> ADP(3-) [cytosol] + Core oligosaccharide lipid A [extracellular space] + hydron [cytosol] + phosphate [cytosol]
   Genes: EJMNANGC_00542 and EJMNANGC_03157 and EJMNANGC_04240 and EJMNANGC_03158 and EJMNANGC_03156 and EJMNANGC_00051 and EJMNANGC_04239

90. Phosphatidylethanolamine transport via ABC system (n-C14:1, periplasm)
   ATP(4-) [cytosol] + H2O [cytosol] + Phosphatidylethanolamine (ditetradec-7-enoyl, n-C14:1) [cytosol] -> ADP(3-) [cytosol] + hydron [cytosol] + Phosphatidylethanolamine (ditetradec-7-enoyl, n-C14:1) [periplasm] + phosphate [cytosol]
   Genes: EJMNANGC_00813

91. Phosphatidylethanolamine transport via ABC system (n-C16:1, periplasm)
   ATP(4-) [cytosol] + H2O [cytosol] + Phosphatidylethanolamine (dihexadec-9enoyl, n-C16:1) [cytosol] -> ADP(3-) [cytosol] + hydron [cytosol] + Phosphatidylethanolamine (dihexadec-9enoyl, n-C16:1) [periplasm] + phosphate [cytosol]
   Genes: EJMNANGC_00813

92. Phosphatidylglycerol transport via ABC system (n-C14:0, periplasm)
   ATP(4-) [cytosol] + H2O [cytosol] + Phosphatidylglycerol (ditetradecanoyl, n-C14:0) [cytosol] -> ADP(3-) [cytosol] + hydron [cytosol] + Phosphatidylglycerol (ditetradecanoyl, n-C14:0) [periplasm] + phosphate [cytosol]
   Genes: EJMNANGC_00813

93. Phosphatidylglycerol transport via ABC system (n-C14:1, periplasm)
   ATP(4-) [cytosol] + H2O [cytosol] + Phosphatidylglycerol (ditetradec-7-enoyl, n-C14:1) [cytosol] -> ADP(3-) [cytosol] + hydron [cytosol] + Phosphatidylglycerol (ditetradec-7-enoyl, n-C14:1) [periplasm] + phosphate [cytosol]
   Genes: EJMNANGC_00813

94. Phosphatidylglycerol transport via ABC system (n-C18:0, periplasm)
   ATP(4-) [cytosol] + H2O [cytosol] + Phosphatidylglycerol (dioctadecanoyl, n-C18:0) [cytosol] -> ADP(3-) [cytosol] + hydron [cytosol] + Phosphatidylglycerol (dioctadecanoyl, n-C18:0) [periplasm] + phosphate [cytosol]
   Genes: EJMNANGC_00813

95. Phosphatidylglycerol transport via ABC system (n-C18:1, periplasm)
   ATP(4-) [cytosol] + H2O [cytosol] + Phosphatidylglycerol (dioctadec-11-enoyl, n-C18:1) [cytosol] -> ADP(3-) [cytosol] + hydron [cytosol] + Phosphatidylglycerol (dioctadec-11-enoyl, n-C18:1) [periplasm] + phosphate [cytosol]
   Genes: EJMNANGC_00813

96. Phosphatidylglycerophosphate transport via ABC system (n-C14:1, periplasm)
   ATP(4-) [cytosol] + H2O [cytosol] + Phosphatidylglycerophosphate (ditetradec-7-enoyl, n-C14:1) [cytosol] -> ADP(3-) [cytosol] + hydron [cytosol] + Phosphatidylglycerophosphate (ditetradec-7-enoyl, n-C14:1) [periplasm] + phosphate [cytosol]
   Genes: EJMNANGC_00813

97. Phosphatidylglycerophosphate transport via ABC system (n-C16:0, periplasm)
   ATP(4-) [cytosol] + H2O [cytosol] + Phosphatidylglycerophosphate (dihexadecanoyl, n-C16:0) [cytosol] -> ADP(3-) [cytosol] + hydron [cytosol] + Phosphatidylglycerophosphate (dihexadecanoyl, n-C16:0) [periplasm] + phosphate [cytosol]
   Genes: EJMNANGC_00813

98. Phosphatidylglycerophosphate transport via ABC system (n-C18:0, periplasm)
   ATP(4-) [cytosol] + H2O [cytosol] + Phosphatidylglycerophosphate (dioctadecanoyl, n-C18:0) [cytosol] -> ADP(3-) [cytosol] + hydron [cytosol] + Phosphatidylglycerophosphate (dioctadecanoyl, n-C18:0) [periplasm] + phosphate [cytosol]
   Genes: EJMNANGC_00813

99. Phosphatidylglycerol transport via ABC system (n-C12:0, periplasm)
   ATP(4-) [cytosol] + H2O [cytosol] + Phosphatidylglycerol (didodecanoyl, n-C12:0) [cytosol] -> ADP(3-) [cytosol] + hydron [cytosol] + Phosphatidylglycerol (didodecanoyl, n-C12:0) [periplasm] + phosphate [cytosol]
   Genes: EJMNANGC_00813

100. Phosphatidylethanolamine transport via ABC system (n-C14:0, periplasm)
   ATP(4-) [cytosol] + H2O [cytosol] + Phosphatidylethanolamine (ditetradecanoyl, n-C14:0) [cytosol] -> ADP(3-) [cytosol] + hydron [cytosol] + Phosphatidylethanolamine (ditetradecanoyl, n-C14:0) [periplasm] + phosphate [cytosol]
   Genes: EJMNANGC_00813

101. 2-Acyl-sn-glycero-3-phosphoethanolamine (n-C14:1) transporter via facilitated diffusion (periplasm)
   2-Acyl-sn-glycero-3-phosphoethanolamine (n-C14:1) [periplasm] -> 2-Acyl-sn-glycero-3-phosphoethanolamine (n-C14:1) [cytosol]
   Genes: EJMNANGC_02802

102. 2-Acyl-sn-glycero-3-phosphoethanolamine (n-C16:1) transporter via facilitated diffusion (periplasm)
   2-Acyl-sn-glycero-3-phosphoethanolamine (n-C16:1) [periplasm] -> 2-Acyl-sn-glycero-3-phosphoethanolamine (n-C16:1) [cytosol]
   Genes: EJMNANGC_02802

103. 2-Acyl-sn-glycero-3-phosphatidate (n-C16:1) transporter via facilitated diffusion (periplasm)
   2-hexadec-9-enoyl-sn-glycerol 3-phosphate [periplasm] -> 2-hexadec-9-enoyl-sn-glycerol 3-phosphate [cytosol]
   Genes: EJMNANGC_02802

104. 2-Acyl-sn-glycero-3-phosphatidate (n-C18:1) transporter via facilitated diffusion (periplasm)
   2-octadec-11-enoyl-sn-glycerol 3-phosphate [periplasm] -> 2-octadec-11-enoyl-sn-glycerol 3-phosphate [cytosol]
   Genes: EJMNANGC_02802

105. 2-Acyl-sn-glycero-3-phosphoglycerol (n-C12:0) transporter via facilitated diffusion (periplasm)
   2-Acyl-sn-glycero-3-phosphoglycerol (n-C12:0) [periplasm] -> 2-Acyl-sn-glycero-3-phosphoglycerol (n-C12:0) [cytosol]
   Genes: EJMNANGC_02802

106. Phosphatidate transport via ABC system (n-C14:1, periplasm)
   ATP(4-) [cytosol] + H2O [cytosol] + 1,2-ditetradec-7-enoyl-sn-glycerol 3-phosphate [cytosol] -> ADP(3-) [cytosol] + hydron [cytosol] + 1,2-ditetradec-7-enoyl-sn-glycerol 3-phosphate [periplasm] + phosphate [cytosol]
   Genes: EJMNANGC_00813

107. Phosphatidate transport via ABC system (n-C16:1, periplasm)
   ATP(4-) [cytosol] + H2O [cytosol] + 1,2-dihexadec-9-enoyl-sn-glycerol 3-phosphate [cytosol] -> ADP(3-) [cytosol] + hydron [cytosol] + 1,2-dihexadec-9-enoyl-sn-glycerol 3-phosphate [periplasm] + phosphate [cytosol]
   Genes: EJMNANGC_00813

108. Phosphatidate transport via ABC system (n-C18:0, periplasm)
   ATP(4-) [cytosol] + H2O [cytosol] + 1,2-dioctadecanoyl-sn-glycerol 3-phosphate [cytosol] -> ADP(3-) [cytosol] + hydron [cytosol] + 1,2-dioctadecanoyl-sn-glycerol 3-phosphate [periplasm] + phosphate [cytosol]
   Genes: EJMNANGC_00813

109. Phosphatidylethanolamine transport via ABC system (n-C12:0, periplasm)
   ATP(4-) [cytosol] + H2O [cytosol] + Phosphatidylethanolamine (didodecanoyl, n-C12:0) [cytosol] -> ADP(3-) [cytosol] + hydron [cytosol] + Phosphatidylethanolamine (didodecanoyl, n-C12:0) [periplasm] + phosphate [cytosol]
   Genes: EJMNANGC_00813

110. DsbA protein reoxidation reaction (aerobic)
   Periplasmic protein disulfide isomerase I (reduced) [periplasm] + ubiquinone-8 [cytosol] -> Periplasmic protein disulfide isomerase I (oxidized) [periplasm] + ubiquinol-8 [cytosol]
   Genes: EJMNANGC_01085 and EJMNANGC_03826

111. Thiol:disulfide reductase (DsbC)
   Protein disulfide isomerase II (oxidized) [periplasm] + Fused thiol:disulfide interchange protein (reduced) [cytosol] -> Protein disulfide isomerase II (reduced) [periplasm] + Fused thiol:disulfide interchange protein (oxidized) [cytosol]
   Genes: EJMNANGC_02860 and EJMNANGC_04114

112. 2-Acyl-sn-glycero-3-phosphoethanolamine (n-C18:1) transporter via facilitated diffusion (periplasm)
   2-Acyl-sn-glycero-3-phosphoethanolamine (n-C18:1) [periplasm] -> 2-Acyl-sn-glycero-3-phosphoethanolamine (n-C18:1) [cytosol]
   Genes: EJMNANGC_02802

113. 2-Acyl-sn-glycero-3-phosphatidate (n-C14:0) transporter via facilitated diffusion (periplasm)
   2-tetradecanoyl-sn-glycerol 3-phosphate [periplasm] -> 2-tetradecanoyl-sn-glycerol 3-phosphate [cytosol]
   Genes: EJMNANGC_02802

114. 2-Acyl-sn-glycero-3-phosphatidate (n-C16:0) transporter via facilitated diffusion (periplasm)
   2-hexadecanoyl-sn-glycerol 3-phosphate [periplasm] -> 2-hexadecanoyl-sn-glycerol 3-phosphate [cytosol]
   Genes: EJMNANGC_02802

115. 2-Acyl-sn-glycero-3-phosphatidate (n-C18:0) transporter via facilitated diffusion (periplasm)
   2-octadecanoyl-sn-glycerol 3-phosphate [periplasm] -> 2-octadecanoyl-sn-glycerol 3-phosphate [cytosol]
   Genes: EJMNANGC_02802

116. 2-Acyl-sn-glycero-3-phosphatidate (n-C14:1) transporter via facilitated diffusion (periplasm)
   2-tetradec-7-enoyl-sn-glycerol 3-phosphate [periplasm] -> 2-tetradec-7-enoyl-sn-glycerol 3-phosphate [cytosol]
   Genes: EJMNANGC_02802

117. Phosphatidylethanolamine transport via ABC system (n-C18:1, periplasm)
   ATP(4-) [cytosol] + H2O [cytosol] + Phosphatidylethanolamine (dioctadec-11-enoyl, n-C18:1) [cytosol] -> ADP(3-) [cytosol] + hydron [cytosol] + Phosphatidylethanolamine (dioctadec-11-enoyl, n-C18:1) [periplasm] + phosphate [cytosol]
   Genes: EJMNANGC_00813

118. Thiol:disulfide reductase (DsbG)
   Fused thiol:disulfide interchange protein (reduced) [cytosol] + Periplasmic disulfide isomerase/thiol-disulphide oxidase (oxidized) [periplasm] -> Fused thiol:disulfide interchange protein (oxidized) [cytosol] + Periplasmic disulfide isomerase/thiol-disulphide oxidase (reduced) [periplasm]
   Genes: EJMNANGC_00505 and EJMNANGC_04114

119. Arabinose modified core oligosaccharide lipid A transport via ABC system (periplasm to extracellular)
   4-Amino-4-deoxy-L-arabinose modified core oligosaccharide lipid A [periplasm] + ATP(4-) [cytosol] + H2O [cytosol] -> 4-Amino-4-deoxy-L-arabinose modified core oligosaccharide lipid A [extracellular space] + ADP(3-) [cytosol] + hydron [cytosol] + phosphate [cytosol]
   Genes: EJMNANGC_04240 and EJMNANGC_04239 and EJMNANGC_03156 and EJMNANGC_03158 and EJMNANGC_03157 and EJMNANGC_00051 and EJMNANGC_00542

120. Enterobacterial common antigen (x4) core oligosaccharide lipid A transport via ABC system (periplasm to extracellular)
   ATP(4-) [cytosol] + (enterobacterial common antigen)x4 core oligosaccharide lipid A [periplasm] + H2O [cytosol] -> ADP(3-) [cytosol] + (enterobacterial common antigen)x4 core oligosaccharide lipid A [extracellular space] + hydron [cytosol] + phosphate [cytosol]
   Genes: EJMNANGC_04240 and EJMNANGC_04239 and EJMNANGC_03156 and EJMNANGC_03158 and EJMNANGC_03157 and EJMNANGC_00051 and EJMNANGC_00542

121. Core oligosaccharide lipid A diphosphate transport via ABC system (periplasm to extracellular)
   ATP(4-) [cytosol] + Core oligosaccharide lipid A diphosphate [periplasm] + H2O [cytosol] -> ADP(3-) [cytosol] + Core oligosaccharide lipid A diphosphate [extracellular space] + hydron [cytosol] + phosphate [cytosol]
   Genes: EJMNANGC_04240 and EJMNANGC_04239 and EJMNANGC_03156 and EJMNANGC_03158 and EJMNANGC_03157 and EJMNANGC_00051 and EJMNANGC_00542

122. 23dhbsz3 Fe III transport via ABC system periplasm
   ATP(4-) [cytosol] + 2-3-dihydroxybenzoylserine trimer-Fe-III [periplasm] + H2O [cytosol] -> ADP(3-) [cytosol] + 2-3-dihydroxybenzoylserine trimer-Fe-III [cytosol] + hydron [cytosol] + phosphate [cytosol]
   Genes: EJMNANGC_00488 and EJMNANGC_00489 and EJMNANGC_00490 and EJMNANGC_00492

123. FAD transporter, periplasm
   FAD [cytosol] -> FAD [periplasm]
   Genes: EJMNANGC_01955

124. Transport of poly-?-1,6-N-acetyl-D-glucosamine (poly-?-1,6-N-acetyl-D-glucosamine synthase)
   Poly-?-1,6-N-acetyl-D-glucosamine [cytosol] -> Poly-?-1,6-N-acetyl-D-glucosamine [periplasm]
   Genes: EJMNANGC_00923 and EJMNANGC_00924

125. FAD transport, outer membrane
   FAD [periplasm] <-> FAD [extracellular space]
   Genes: EJMNANGC_04413 or EJMNANGC_02188 or EJMNANGC_01346 or EJMNANGC_00828

126. 1-O-methyl-Beta-D-glucuronate via diffusion (extracellular)
   1-O-methyl-Beta-D-glucuronate [extracellular space] <-> 1-O-methyl-Beta-D-glucuronate [periplasm]
   Genes: EJMNANGC_01346 or EJMNANGC_04413 or EJMNANGC_02188 or EJMNANGC_00828

127. FMN transporter, periplasm
   FMN [cytosol] -> FMN [periplasm]
   Genes: EJMNANGC_01955

128. FMN transport, outer membrane
   FMN [periplasm] <-> FMN [extracellular space]
   Genes: EJMNANGC_00828 or EJMNANGC_04413 or EJMNANGC_02188 or EJMNANGC_01346

129. manganese transport in via permease (no H+)
   manganese(2+) [cytosol] -> manganese(2+) [periplasm]
   Genes: EJMNANGC_01794

130. O16 antigen (x4) core oligosaccharide lipid A transport via ABC system (periplasm to extracellular)
   ATP(4-) [cytosol] + H2O [cytosol] + (O16 antigen)x4 core oligosaccharide lipid A [periplasm] -> ADP(3-) [cytosol] + hydron [cytosol] + (O16 antigen)x4 core oligosaccharide lipid A [extracellular space] + phosphate [cytosol]
   Genes: EJMNANGC_04240 and EJMNANGC_04239 and EJMNANGC_03156 and EJMNANGC_03158 and EJMNANGC_03157 and EJMNANGC_00051 and EJMNANGC_00542

131. Phosphoethanolamine lipid A transport via ABC system (periplasm to extracellular)
   ATP(4-) [cytosol] + Phosphoethanolamine KDO(2)-lipid (A) [periplasm] + H2O [cytosol] -> ADP(3-) [cytosol] + Phosphoethanolamine KDO(2)-lipid (A) [extracellular space] + hydron [cytosol] + phosphate [cytosol]
   Genes: EJMNANGC_04240 and EJMNANGC_04239 and EJMNANGC_03156 and EJMNANGC_03158 and EJMNANGC_03157 and EJMNANGC_00051 and EJMNANGC_00542

132. Phosphoethanolamine lipid IVa transport via vector periplasm to extracellular
   1' Phosphoethanolamin lipidIVa [periplasm] -> Periplasmic lipid A binding protein [periplasm] + 1' Phosphoethanolamin lipidIVa [extracellular space]
   Genes: EJMNANGC_01382

Subsystem: Transport